EMBL GEMs Acinetobacter baumannii AB030: Reactions with no subsystem
Organism: Acinetobacter baumannii AB030
15 reactions and 12 genes.

reaction | equation | compartment | EC | gene rule | PMID
ALCD3: Alcohol dehydrogenase (propanol) | NAD+ + 1-Propanol ⇌ H+ + NADH + Propanal | cytosol | 1.1.1.202 | WP_000017876.1 or mdh | -
CYSS2 | O-Acetyl-L-serine + Thiosulfate → Acetate + S-Sulfo-L-cysteine | cytosol | 2.5.1.47 | cysM | -
ECOAH5_2: 3 hydroxyacyl CoA dehydratase  3 hydroxydodecanoyl CoA | (S)-3-Hydroxydodecanoyl-CoA ⇌ H2O + Trans Dodec 2 enoyl CoA | cytosol | - | WP_001196730.1 | -
GRXR: Glutaredoxin reductase | Glutaredoxin (oxidized) + 2 Reduced glutathione → Glutaredoxin (reduced) + Oxidized glutathione | cytosol | 1.8.4.2 | grxD or grxC | -
GTHPe_1: Glutathione peroxidase | Oxidized glutathione + 2 H2O ⇌ 2 Reduced glutathione + Hydrogen peroxide | extracellular space | - | FQU82_RS08940 | -
KAT2: 3-ketoacyl-CoA thiolase | 3-Oxohexanoyl-CoA + CoA → Acetyl-CoA + Butanoyl-CoA | cytosol | 2.3.1.9 | WP_000129964.1 or fadA or WP_024437113.1 | -
HMGCOASi: Hydroxymethylglutaryl CoA synthase (ir) | Acetoacetyl-CoA + Acetyl-CoA + H2O → CoA + H+ + Hydroxymethylglutaryl CoA | cytosol | 2.3.3.10 | - | -
KAT3: 3-ketoacyl-CoA thiolase | 3-Oxooctanoyl-CoA + CoA → Acetyl-CoA + Hexanoyl-CoA (n-C6:0CoA) | cytosol | 2.3.1.9 | fadA or WP_024437113.1 | -
KAT4: 3-ketoacyl-CoA thiolase | 3-Oxodecanoyl-CoA + CoA → Acetyl-CoA + Octanoyl-CoA (n-C8:0CoA) | cytosol | 2.3.1.9 | fadA or WP_024437113.1 | -
KAT5: 3-ketoacyl-CoA thiolase | 3-Oxododecanoyl-CoA + CoA → Acetyl-CoA + Decanoyl-CoA (n-C10:0CoA) | cytosol | 2.3.1.9 | fadA or WP_024437113.1 | -
KAT6: 3-ketoacyl-CoA thiolase | 3-Oxotetradecanoyl-CoA + CoA → Acetyl-CoA + Dodecanoyl-CoA (n-C12:0CoA) | cytosol | 2.3.1.9 | fadA or WP_024437113.1 | -
KAT7: 3-ketoacyl-CoA thiolase | 3-Oxohexadecanoyl-CoA + CoA → Acetyl-CoA + Tetradecanoyl-CoA (n-C14:0CoA) | cytosol | 2.3.1.9 | fadA or WP_024437113.1 | -
PGM_1: Phosphoglycerate mutase | 3-Phospho-D-glycerate ⇌ D-Glycerate 2-phosphate | cytosol | 5.4.2.12 | FQU82_RS13140 | -
SDPTAi: Succinyldiaminopimelate transaminase | L-Glutamate + N-Succinyl-2-L-amino-6-oxoheptanedioate → 2-Oxoglutarate + N-Succinyl-LL-2,6-diaminoheptanedioate | cytosol | 2.6.1.17 | WP_000437499.1 | -
Growth: Biomass reaction | 0.000215957 10-Formyltetrahydrofolate + 0.497466 L-Alanine + 0.000215957 S-Adenosyl-L-methionine + 0.286451 L-Arginine + 0.233442 L-Asparagine + 0.233442 L-Aspartate + 52.4155 ATP + 0.00504062 Calcium + 0.00504062 Chloride + 0.000557809 CoA + 9.68419e-05 Co2+ + 0.129292 CTP + 0.000686609 Cu2+ + 0.0886878 L-Cysteine + 0.0253397 DATP + 0.0261638 DCTP + 0.0261638 DGTP + 0.0253397 DTTP + 0.000215957 FAD + 0.00650293 Fe2+ + 0.00756142 Fe3+ + 0.254849 L-Glutamine + 0.254849 L-Glutamate + 0.59329 Glycine + 0.208303 GTP + 47.0666 H2O + 0.0917461 L-Histidine + 0.281354 L-Isoleucine + 0.189029 Potassium + 0.436303 L-Leucine + 0.332324 L-Lysine + 0.148832 L-Methionine + 0.00840103 Magnesium + 0.000215957 5,10-Methylenetetrahydrofolate + 0.000669178 Mn2+ + 9.68419e-05 Menaquinol 8 + 0.00177318 NAD+ + 0.000432883 NADP+ + 0.179414 L-Phenylalanine + 0.214074 L-Proline + 0.000215957 Pyridoxal 5'-phosphate + 0.000215957 Riboflavin + 0.208977 L-Serine + 0.004201 Sulfate + 0.000215957 5,6,7,8-Tetrahydrofolate + 0.000215957 Thiamine diphosphate + 0.245675 L-Threonine + 0.0550478 L-Tryptophan + 0.133541 L-Tyrosine + 0.0968419 Undecaprenyl-diphospho-N-acetylmuramoyl-(N-acetylglucosamine)-L-ala-D-glu-meso-2,6-diaminopimeloyl-D-ala-D-ala + 0.139553 UTP + 0.409798 L-Valine + 0.000330231 Zinc → 52.2462 ADP + 52.2462 H+ + 52.242 Phosphate + 0.749462 Diphosphate | cytosol | - | - | -

Genes: WP_000017876.1, mdh, cysM, WP_001196730.1, grxD, grxC, FQU82_RS08940, WP_000129964.1, fadA, WP_024437113.1, FQU82_RS13140, WP_000437499.1